Lipids in an organism or community that the file does not name
Subsystem of SRR9205905.asm1 (Gibbons-Lab/2021_microbiome_course_data), a genome-scale metabolic model of an organism or community that the file does not name. It holds 5 reactions and 6 genes.
The model file names no subsystems; reactions are grouped by the subsystem or pathway that their identifiers have in BiGG, VMH, KEGG or MetaCyc, so a group may be only a fragment of its pathway.

reaction | equation | compartment | EC | gene rule | PMID
Acetyl CoA C acyltransferase  decanoyl CoA | Acetyl-CoA + Decanoyl CoA <=> 3-Oxododecanoyl-CoA + Coenzyme A | cytosol | 2.3.1.16 | - | -
Acyl CoA dehydrogenase  2 methylbutnoyl CoA | 2 2-Methylbutanoyl-CoA + O2 => 2 Trans-2-Methylbut-2-enoyl-CoA + 2 H2O | cytosol | 1.3.99.2 | k141_3_28 | -
Acyl CoA dehydrogenase  decanoyl CoA | Decanoyl CoA + Nicotinamide adenine dinucleotide <=> Trans-Dec-2-enoyl-CoA + H+ + Nicotinamide adenine dinucleotide - reduced | cytosol | 1.3.99.3 | k141_3_28 | -
Acyl-CoA dehydrogenase (hexadecanoyl-CoA) | Nicotinamide adenine dinucleotide + Palmitoyl-CoA (n-C16:0CoA) <=> H+ + Trans-Hexadec-2-enoyl-CoA + Nicotinamide adenine dinucleotide - reduced | cytosol | - | k141_3_28 | -
B-ketoacyl synthetase (n-C14:0) | Acetyl-CoA + 17 H+ + 6 Malonyl CoA + 12 Nicotinamide adenine dinucleotide phosphate - reduced => 6 CO2 + 7 Coenzyme A + 5 H2O + 12 Nicotinamide adenine dinucleotide phosphate + Tetradecanoate (n-C14:0) | cytosol | 2.3.1.41 | (k141_32_55 and k141_33_4 and k141_62_17 and k141_63_78) or (k141_21_500 and k141_32_55 and k141_33_4 and k141_62_17 and k141_63_78) | -

Genes: k141_3_28, k141_32_55, k141_33_4, k141_62_17, k141_63_78, k141_21_500